Glutamate metabolism in Campylobacter coli 1909
Subsystem of AGORA2 Campylobacter coli 1909, a genome-scale metabolic model of Campylobacter coli 1909, version 2.01. It holds 9 reactions and 12 genes.

- D-Glutamate <=> 5-Oxo-D-proline + H2O in the cytosol. D-Glutamate hydro-lyase (cyclizing), encoded by CCO55_RS07020.
- D-Glutamate <=> L-glutamate in the cytosol. glutamate racemase (EC 5.1.1.3), encoded by 887295.3.1740.peg.
- ATP + L-glutamate + H+ <=> ADP + L-Glutamyl 1-phosphate in the cytosol. ATP:L-glutamate 1-phosphotransferase, encoded by CCO55_RS07915 or WP_002817460.1.
- ATP + L-glutamate + Ammonium => ADP + L-glutamine + H+ + phosphate in the cytosol. Glutamine Synthetase (EC 6.3.1.2), encoded by 887295.3.383_18.peg.
- 2 L-glutamate + NADP+ <=> 2-Oxoglutarate + L-glutamine + H+ + NADPH in the cytosol. L-Glutamate:NADP+ oxidoreductase (transaminating) (EC 1.4.1.13), encoded by CCO55_RS03035 and CCO55_RS03040.
- 2-Oxoglutarate + L-glutamine + H+ + NADH => 2 L-glutamate + NAD+ in the cytosol. glutamate synthase (NADH2) (EC 1.4.1.13), encoded by 887295.3.605_2.peg or 887295.3.606_1.peg.
- L-glutamate + H+ => 4-Aminobutanoate + CO2 in the cytosol. Glutamate Decarboxylase (EC 4.1.1.15), encoded by speA [WP_002776646.1] or CCO55_RS05075.
- 1-Pyrroline-5-carboxylate + 2 H2O + NAD+ => L-glutamate + H+ + NADH in the cytosol. 1-pyrroline-5-carboxylate dehydrogenase (EC 1.5.1.12), encoded by CCO55_RS02865.
- L-Glutamate 5-semialdehyde + H2O + NAD+ => L-glutamate + 2 H+ + NADH in the cytosol. 1-pyrroline-5-carboxylate dehydrogenase (EC 1.5.1.12), encoded by CCO55_RS02865.